Pathway: Carbon metabolism - Serratia rubidaea
KEGG pathway srz01200
Organism: Serratia rubidaea (Prokaryotes > Bacteria > Enterobacteria > Serratia)
The steps and any description are KEGG's general ones. This genome's genes are matched to them by orthology.
Class: Pathway map

## Glycolysis (Embden-Meyerhof pathway), glucose => pyruvate (module M00001, complete in this genome)
1. alpha-D-Glucose => alpha-D-Glucose 6-phosphate. ATP + alpha-D-Glucose <=> ADP + alpha-D-Glucose 6-phosphate (R01786, EC 2.7.1.2). Catalysed by glucokinase: AXX16_1880.
2. alpha-D-Glucose 6-phosphate <=> D-Fructose 6-phosphate (R13199, EC 5.3.1.9). Catalysed by glucose-6-phosphate isomerase: AXX16_0929.
3. D-Fructose 6-phosphate => D-Fructose 1,6-bisphosphate. ATP + D-Fructose 6-phosphate <=> ADP + D-Fructose 1,6-bisphosphate (R00756, EC 2.7.1.11). Catalysed by 6-phosphofructokinase 1: AXX16_0659.
4. D-Fructose 1,6-bisphosphate <=> Glycerone phosphate + D-Glyceraldehyde 3-phosphate (R01068, EC 4.1.2.13). Catalysed by fructose-bisphosphate aldolase, class II: AXX16_1419; fructose-bisphosphate aldolase, class I: AXX16_1744.
5. Glycerone phosphate <=> D-Glyceraldehyde 3-phosphate. D-Glyceraldehyde 3-phosphate <=> Glycerone phosphate (R01015, EC 5.3.1.1). Catalysed by triosephosphate isomerase (TIM): AXX16_0661.
6. D-Glyceraldehyde 3-phosphate <=> 3-Phospho-D-glyceroyl phosphate. D-Glyceraldehyde 3-phosphate + Orthophosphate + NAD+ <=> 3-Phospho-D-glyceroyl phosphate + NADH + H+ (R01061, EC 1.2.1.12). Catalysed by glyceraldehyde 3-phosphate dehydrogenase (phosphorylating): AXX16_2652, AXX16_2822.
7. 3-Phospho-D-glyceroyl phosphate <=> 3-Phospho-D-glycerate. ATP + 3-Phospho-D-glycerate <=> ADP + 3-Phospho-D-glyceroyl phosphate (R01512, EC 2.7.2.3). Catalysed by phosphoglycerate kinase: AXX16_1417.
8. 3-Phospho-D-glycerate <=> 2-Phospho-D-glycerate. 2-Phospho-D-glycerate <=> 3-Phospho-D-glycerate (R01518, EC 5.4.2.11, 5.4.2.12). Catalysed by 2,3-bisphosphoglycerate-dependent phosphoglycerate mutase: AXX16_3876; 2,3-bisphosphoglycerate-independent phosphoglycerate mutase: AXX16_0647; 2,3-bisphosphoglycerate-dependent phosphoglycerate mutase: AXX16_0431, AXX16_4485.
9. 2-Phospho-D-glycerate <=> Phosphoenolpyruvate. 2-Phospho-D-glycerate <=> Phosphoenolpyruvate + H2O (R00658, EC 4.2.1.11). Catalysed by enolase 1/2/3: AXX16_4346.
10. Phosphoenolpyruvate => Pyruvate. ATP + Pyruvate <=> ADP + Phosphoenolpyruvate (R00200, EC 2.7.1.40). Catalysed by pyruvate kinase: AXX16_2613, AXX16_3092.

## Citrate cycle (TCA cycle, Krebs cycle) (module M00009, complete in this genome)
1. Acetyl-CoA + Oxaloacetate <=> Citrate. Citrate + CoA <=> Acetyl-CoA + H2O + Oxaloacetate (R00351, EC 2.3.3.1). Catalysed by citrate synthase: AXX16_3915.
2. Citrate => Isocitrate. Citrate <=> cis-Aconitate + H2O (R01325, EC 4.2.1.3). Catalysed by aconitate hydratase: AXX16_2721; aconitate hydratase 2 / 2-methylisocitrate dehydratase: AXX16_1342. Then: Isocitrate <=> cis-Aconitate + H2O (R01900, EC 4.2.1.3). Catalysed by aconitate hydratase: AXX16_2721; aconitate hydratase 2 / 2-methylisocitrate dehydratase: AXX16_1342. Alternatively: Citrate <=> Isocitrate (R01324, EC 4.2.1.3). Catalysed by aconitate hydratase: AXX16_2721; aconitate hydratase 2 / 2-methylisocitrate dehydratase: AXX16_1342.
3. Isocitrate => 2-Oxoglutarate. Isocitrate + NADP+ <=> Oxalosuccinate + NADPH + H+ (R01899, EC 1.1.1.42). Catalysed by isocitrate dehydrogenase: AXX16_3255. Then: Oxalosuccinate <=> 2-Oxoglutarate + CO2 (R00268, EC 1.1.1.42). Catalysed by isocitrate dehydrogenase: AXX16_3255. Alternatively: Isocitrate + NADP+ <=> 2-Oxoglutarate + CO2 + NADPH + H+ (R00267, EC 1.1.1.42). Catalysed by isocitrate dehydrogenase: AXX16_3255.
4. 2-Oxoglutarate + Enzyme N6-(lipoyl)lysine => [Dihydrolipoyllysine-residue succinyltransferase] S-succinyldihydrolipoyllysine. 2-Oxoglutarate + Thiamin diphosphate <=> 3-Carboxy-1-hydroxypropyl-ThPP + CO2 (R00621, EC 1.2.4.2). Catalysed by 2-oxoglutarate dehydrogenase E1 component: AXX16_3909. Then: 3-Carboxy-1-hydroxypropyl-ThPP + Enzyme N6-(lipoyl)lysine <=> [Dihydrolipoyllysine-residue succinyltransferase] S-succinyldihydrolipoyllysine + Thiamin diphosphate (R03316, EC 1.2.4.2). Catalysed by 2-oxoglutarate dehydrogenase E1 component: AXX16_3909. Alternatively: 2-Oxoglutarate + Enzyme N6-(lipoyl)lysine <=> [Dihydrolipoyllysine-residue succinyltransferase] S-succinyldihydrolipoyllysine + CO2 (R01700, EC 1.2.4.2). Catalysed by 2-oxoglutarate dehydrogenase E1 component: AXX16_3909.
5. [Dihydrolipoyllysine-residue succinyltransferase] S-succinyldihydrolipoyllysine => Succinyl-CoA + Enzyme N6-(dihydrolipoyl)lysine. Succinyl-CoA + Enzyme N6-(dihydrolipoyl)lysine <=> CoA + [Dihydrolipoyllysine-residue succinyltransferase] S-succinyldihydrolipoyllysine (R02570, EC 2.3.1.61). Catalysed by 2-oxoglutarate dehydrogenase E2 component (dihydrolipoamide succinyltransferase): AXX16_3908.
6. Enzyme N6-(dihydrolipoyl)lysine => Enzyme N6-(lipoyl)lysine. Enzyme N6-(dihydrolipoyl)lysine + NAD+ <=> Enzyme N6-(lipoyl)lysine + NADH + H+ (R07618, EC 1.8.1.4). Catalysed by dihydrolipoyl dehydrogenase: AXX16_1340.
7. Succinyl-CoA <=> Succinate. ATP + Succinate + CoA <=> ADP + Orthophosphate + Succinyl-CoA (R00405, EC 6.2.1.5). Catalysed by succinyl-CoA synthetase alpha subunit: AXX16_3906; succinyl-CoA synthetase beta subunit: AXX16_3907.
8. Succinate <=> Fumarate. Quinone + Succinate <=> Hydroquinone + Fumarate (R02164, EC 1.3.5.1). Catalysed by succinate dehydrogenase flavoprotein subunit: AXX16_3911; succinate dehydrogenase iron-sulfur subunit: AXX16_3910; succinate dehydrogenase membrane anchor subunit: AXX16_3913; succinate dehydrogenase flavoprotein subunit: AXX16_0209; succinate dehydrogenase iron-sulfur subunit: AXX16_0210; succinate dehydrogenase subunit C: AXX16_0211; succinate dehydrogenase subunit D: AXX16_0212.
9. Fumarate <=> (S)-Malate. (S)-Malate <=> Fumarate + H2O (R01082, EC 4.2.1.2). Catalysed by fumarate hydratase, class I: AXX16_1330; fumarate hydratase, class II: AXX16_2756.
10. (S)-Malate => Oxaloacetate. (S)-Malate + NAD+ <=> Oxaloacetate + NADH + H+ (R00342, EC 1.1.1.37). Catalysed by malate dehydrogenase: AXX16_0154. Alternatively: (S)-Malate + Quinone <=> Oxaloacetate + Hydroquinone (R00361, EC 1.1.5.4). Catalysed by malate dehydrogenase (quinone): AXX16_3649.

## Pentose phosphate pathway, oxidative phase, glucose-6P => ribulose-5P (module M00006, complete in this genome)
1. beta-D-Glucose 6-phosphate => D-Glucono-1,5-lactone 6-phosphate. beta-D-Glucose 6-phosphate + NADP+ <=> D-Glucono-1,5-lactone 6-phosphate + NADPH + H+ (R02736, EC 1.1.1.363, 1.1.1.49). Catalysed by glucose-6-phosphate 1-dehydrogenase: AXX16_2615. Alternatively: beta-D-Glucose 6-phosphate + NAD+ <=> D-Glucono-1,5-lactone 6-phosphate + NADH + H+ (R10907, EC 1.1.1.363). Catalysed by glucose-6-phosphate 1-dehydrogenase: AXX16_2615.
2. D-Glucono-1,5-lactone 6-phosphate => 6-Phospho-D-gluconate. D-Glucono-1,5-lactone 6-phosphate + H2O <=> 6-Phospho-D-gluconate (R02035, EC 3.1.1.31). Catalysed by 6-phosphogluconolactonase: AXX16_1035, AXX16_3862.
3. 6-Phospho-D-gluconate => D-Ribulose 5-phosphate. 6-Phospho-D-gluconate + NADP+ <=> D-Ribulose 5-phosphate + CO2 + NADPH + H+ (R01528, EC 1.1.1.44). Catalysed by 6-phosphogluconate dehydrogenase: AXX16_3582. Alternatively: 6-Phospho-D-gluconate + NAD+ <=> D-Ribulose 5-phosphate + CO2 + NADH + H+ (R10221, EC 1.1.1.343). Catalysed by 6-phosphogluconate dehydrogenase: AXX16_3582.

## Glyoxylate cycle (module M00012, complete in this genome)
1. Acetyl-CoA + Oxaloacetate <=> Citrate. Reaction R00351 (AXX16_3915), as in step 1 of module M00009.
2. Citrate => cis-Aconitate. Reaction R01325 (AXX16_2721, AXX16_1342), as in step 2 of module M00009.
3. cis-Aconitate => Isocitrate. Reaction R01900 (AXX16_2721, AXX16_1342), as in step 2 of module M00009.
4. Isocitrate => Glyoxylate. Isocitrate <=> Succinate + Glyoxylate (R00479, EC 4.1.3.1). Catalysed by isocitrate/methylisocitrate lyase: AXX16_0916.
5. Acetyl-CoA + Glyoxylate <=> (S)-Malate. (S)-Malate + CoA <=> Acetyl-CoA + H2O + Glyoxylate (R00472, EC 2.3.3.9). Catalysed by malate synthase: AXX16_0915.
6. (S)-Malate <=> Oxaloacetate. Reaction R00342 (AXX16_0154), as in step 10 of module M00009.

## Pentose phosphate pathway, non-oxidative phase, fructose-6P => ribose-5P (module M00007, complete in this genome)
1. D-Fructose 6-phosphate + D-Glyceraldehyde 3-phosphate <=> D-Erythrose 4-phosphate + D-Xylulose 5-phosphate (R01067, EC 2.2.1.1). Catalysed by transketolase: AXX16_1411, AXX16_1808, AXX16_1963, AXX16_1964, AXX16_2790, AXX16_2791.
2. D-Erythrose 4-phosphate + D-Fructose 6-phosphate <=> Sedoheptulose 7-phosphate + D-Glyceraldehyde 3-phosphate. Sedoheptulose 7-phosphate + D-Glyceraldehyde 3-phosphate <=> D-Erythrose 4-phosphate + D-Fructose 6-phosphate (R08575, EC 2.2.1.2). Catalysed by transaldolase: AXX16_1809, AXX16_4475.
3. Sedoheptulose 7-phosphate + D-Glyceraldehyde 3-phosphate <=> D-Ribose 5-phosphate + D-Xylulose 5-phosphate (R01641, EC 2.2.1.1). Catalysed by transketolase: AXX16_1411, AXX16_1808, AXX16_1963, AXX16_1964, AXX16_2790, AXX16_2791.
4. D-Xylulose 5-phosphate <=> D-Ribulose 5-phosphate. D-Ribulose 5-phosphate <=> D-Xylulose 5-phosphate (R01529, EC 5.1.3.1). Catalysed by ribulose-phosphate 3-epimerase: AXX16_0812.
5. D-Ribulose 5-phosphate <=> D-Ribose 5-phosphate. Reaction R01056. No gene is listed for this step.

## Entner-Doudoroff pathway, glucose-6P => glyceraldehyde-3P + pyruvate (module M00008, complete in this genome)
1. beta-D-Glucose 6-phosphate => D-Glucono-1,5-lactone 6-phosphate. Reaction R02736 (AXX16_2615), as in step 1 of module M00006.
2. D-Glucono-1,5-lactone 6-phosphate => 6-Phospho-D-gluconate. Reaction R02035 (AXX16_1035, AXX16_3862), as in step 2 of module M00006.
3. 6-Phospho-D-gluconate => 2-Dehydro-3-deoxy-6-phospho-D-gluconate. 6-Phospho-D-gluconate <=> 2-Dehydro-3-deoxy-6-phospho-D-gluconate + H2O (R02036, EC 4.2.1.12). Catalysed by phosphogluconate dehydratase: AXX16_0919.
4. 2-Dehydro-3-deoxy-6-phospho-D-gluconate <=> D-Glyceraldehyde 3-phosphate + Pyruvate (R05605, EC 4.1.2.14). Catalysed by 2-dehydro-3-deoxyphosphogluconate aldolase / (4S)-4-hydroxy-2-oxoglutarate aldolase: AXX16_0918, AXX16_2616.

## Glycine cleavage system (module M00621, complete in this genome)
1. Glycine + Lipoylprotein <=> [Protein]-S8-aminomethyldihydrolipoyllysine + CO2 (R03425, EC 1.4.4.2). Catalysed by glycine cleavage system P protein (glycine dehydrogenase): AXX16_1434.
2. [Protein]-S8-aminomethyldihydrolipoyllysine + Tetrahydrofolate <=> Dihydrolipoylprotein + 5,10-Methylenetetrahydrofolate + Ammonia (R04125, EC 2.1.2.10). Catalysed by glycine cleavage system T protein (aminomethyltransferase): AXX16_1432.
3. Dihydrolipoylprotein => Lipoylprotein. Dihydrolipoylprotein + NAD+ <=> Lipoylprotein + NADH + H+ (R03815, EC 1.8.1.4). Catalysed by dihydrolipoyl dehydrogenase: AXX16_1340.
4. From the substrate of step 2: Glycine + Tetrahydrofolate => Ammonia + 5,10-Methylenetetrahydrofolate. Glycine + Tetrahydrofolate + NAD+ <=> 5,10-Methylenetetrahydrofolate + Ammonia + CO2 + NADH + H+ (R01221, EC 1.4.1.27). Catalysed by glycine cleavage system P protein (glycine dehydrogenase): AXX16_1434; dihydrolipoyl dehydrogenase: AXX16_1340; glycine cleavage system T protein (aminomethyltransferase): AXX16_1432; glycine cleavage system H protein: AXX16_1433.

## Serine biosynthesis, glycerate-3P => serine (module M00020, complete in this genome)
1. 3-Phospho-D-glycerate => 3-Phosphonooxypyruvate. 3-Phospho-D-glycerate + NAD+ <=> 3-Phosphonooxypyruvate + NADH + H+ (R01513, EC 1.1.1.95). Catalysed by D-3-phosphoglycerate dehydrogenase / 2-oxoglutarate reductase: AXX16_1425, AXX16_3566.
2. 3-Phosphonooxypyruvate => O-Phospho-L-serine. O-Phospho-L-serine + 2-Oxoglutarate <=> 3-Phosphonooxypyruvate + L-Glutamate (R04173, EC 2.6.1.52). Catalysed by phosphoserine aminotransferase: AXX16_3485.
3. O-Phospho-L-serine => L-Serine. O-Phospho-L-serine + H2O <=> L-Serine + Orthophosphate (R00582, EC 3.1.3.3). Catalysed by phosphoserine phosphatase: AXX16_4496.

## Pyruvate oxidation, pyruvate => acetyl-CoA (module M00307, complete in this genome)
1. Pyruvate + Thiamin diphosphate => 2-(alpha-Hydroxyethyl)thiamine diphosphate. Pyruvate + Thiamin diphosphate <=> 2-(alpha-Hydroxyethyl)thiamine diphosphate + CO2 (R00014, EC 1.2.4.1). Catalysed by pyruvate dehydrogenase E1 component: AXX16_1338.
2. 2-(alpha-Hydroxyethyl)thiamine diphosphate + Enzyme N6-(lipoyl)lysine <=> [Dihydrolipoyllysine-residue acetyltransferase] S-acetyldihydrolipoyllysine + Thiamin diphosphate (R03270, EC 1.2.4.1). Catalysed by pyruvate dehydrogenase E1 component: AXX16_1338.
3. [Dihydrolipoyllysine-residue acetyltransferase] S-acetyldihydrolipoyllysine => Acetyl-CoA + Enzyme N6-(dihydrolipoyl)lysine. Acetyl-CoA + Enzyme N6-(dihydrolipoyl)lysine <=> CoA + [Dihydrolipoyllysine-residue acetyltransferase] S-acetyldihydrolipoyllysine (R02569, EC 2.3.1.12). Catalysed by pyruvate dehydrogenase E2 component (dihydrolipoyllysine-residue acetyltransferase): AXX16_1339.
* Alternative to steps 1-3: Pyruvate => Acetyl-CoA. Pyruvate + CoA + NAD+ <=> Acetyl-CoA + CO2 + NADH + H+ (R00209, EC 1.2.1.104). Catalysed by pyruvate dehydrogenase E1 component: AXX16_1338; dihydrolipoyl dehydrogenase: AXX16_1340; pyruvate dehydrogenase E2 component (dihydrolipoyllysine-residue acetyltransferase): AXX16_1339. Alternatively: 2 Reduced ferredoxin + Acetyl-CoA + CO2 + 2 H+ <=> 2 Oxidized ferredoxin + Pyruvate + CoA (R01196, EC 1.2.7.1). Catalysed by pyruvate-ferredoxin/flavodoxin oxidoreductase: AXX16_2995. Alternatively: Pyruvate + CoA + Oxidized flavodoxin <=> Acetyl-CoA + CO2 + Reduced flavodoxin (R10866, EC 1.2.8.1). Catalysed by pyruvate-ferredoxin/flavodoxin oxidoreductase: AXX16_2995.
4. Enzyme N6-(dihydrolipoyl)lysine => Enzyme N6-(lipoyl)lysine. Reaction R07618 (AXX16_1340), as in step 6 of module M00009.

## Cysteine biosynthesis, serine => cysteine (module M00021, complete in this genome)
1. L-Serine => O-Acetyl-L-serine. L-Serine + Acetyl-CoA <=> O-Acetyl-L-serine + CoA (R00586, EC 2.3.1.30). Catalysed by serine O-acetyltransferase: AXX16_0652.
2. O-Acetyl-L-serine + Hydrogen sulfide => L-Cysteine. O-Acetyl-L-serine + Hydrogen sulfide <=> L-Cysteine + Acetate (R00897, EC 2.5.1.47). Catalysed by cysteine synthase: AXX16_1842.

## Phosphate acetyltransferase-acetate kinase pathway, acetyl-CoA => acetate (module M00579, complete in this genome)
1. Acetyl-CoA <=> Acetyl phosphate. Acetyl-CoA + Orthophosphate <=> CoA + Acetyl phosphate (R00230, EC 2.3.1.8). Catalysed by phosphate acetyltransferase: AXX16_1967; putative phosphotransacetylase: AXX16_0072.
2. Acetyl phosphate <=> Acetate. ATP + Acetate <=> ADP + Acetyl phosphate (R00315, EC 2.7.2.1). Catalysed by acetate kinase: AXX16_1968.

## Reductive pentose phosphate cycle (Calvin cycle) (module M00165, partly present)
1. CO2 + D-Ribulose 1,5-bisphosphate => 3-Phospho-D-glycerate. Reaction R00024. No gene is listed for this step.
2. 3-Phospho-D-glycerate <=> 3-Phospho-D-glyceroyl phosphate. Reaction R01512 (AXX16_1417), as in step 7 of module M00001.
3. 3-Phospho-D-glyceroyl phosphate <=> D-Glyceraldehyde 3-phosphate. Reaction R01061 (AXX16_2652, AXX16_2822), as in step 6 of module M00001.
4. D-Glyceraldehyde 3-phosphate <=> Glycerone phosphate. Reaction R01015 (AXX16_0661), as in step 5 of module M00001.
5. D-Glyceraldehyde 3-phosphate + Glycerone phosphate <=> D-Fructose 1,6-bisphosphate. Reaction R01068 (AXX16_1419, AXX16_1744), as in step 4 of module M00001.
6. D-Fructose 1,6-bisphosphate => D-Fructose 6-phosphate. D-Fructose 1,6-bisphosphate + H2O <=> D-Fructose 6-phosphate + Orthophosphate (R00762, EC 3.1.3.11). Catalysed by fructose-1,6-bisphosphatase II: AXX16_0666; fructose-1,6-bisphosphatase I: AXX16_0159.
7. D-Fructose 6-phosphate + D-Glyceraldehyde 3-phosphate <=> D-Erythrose 4-phosphate + D-Xylulose 5-phosphate. Reaction R01067 (AXX16_1411, AXX16_1808, AXX16_1963, AXX16_1964, AXX16_2790, AXX16_2791), as in step 1 of module M00007.
8. D-Erythrose 4-phosphate + Glycerone phosphate => Sedoheptulose 1,7-bisphosphate. Sedoheptulose 1,7-bisphosphate <=> Glycerone phosphate + D-Erythrose 4-phosphate (R01829, EC 4.1.2.13). Catalysed by fructose-bisphosphate aldolase, class II: AXX16_1419; fructose-bisphosphate aldolase, class I: AXX16_1744.
9. From the product of step 7: D-Erythrose 4-phosphate + D-Fructose 6-phosphate <=> Sedoheptulose 7-phosphate + D-Glyceraldehyde 3-phosphate. Reaction R08575 (AXX16_1809, AXX16_4475), as in step 2 of module M00007.
10. From the product of step 8: Sedoheptulose 1,7-bisphosphate => Sedoheptulose 7-phosphate. Reaction R01845. No gene is listed for this step.
11. Sedoheptulose 7-phosphate + D-Glyceraldehyde 3-phosphate <=> D-Ribose 5-phosphate + D-Xylulose 5-phosphate. Reaction R01641 (AXX16_1411, AXX16_1808, AXX16_1963, AXX16_1964, AXX16_2790, AXX16_2791), as in step 3 of module M00007.
12. D-Ribose 5-phosphate <=> D-Ribulose 5-phosphate. Reaction R01056. No gene is listed for this step.
13. From the product of step 11: D-Xylulose 5-phosphate <=> D-Ribulose 5-phosphate. Reaction R01529 (AXX16_0812), as in step 4 of module M00007.
14. D-Ribulose 5-phosphate => D-Ribulose 1,5-bisphosphate. ATP + D-Ribulose 5-phosphate <=> ADP + D-Ribulose 1,5-bisphosphate (R01523, EC 2.7.1.19). Catalysed by phosphoribulokinase: AXX16_0838.

## Reductive citrate cycle (Arnon-Buchanan cycle) (module M00173, partly present)
1. Acetyl-CoA <=> Pyruvate. Reaction R01196 (AXX16_2995), as in the alternative to steps 1-3 of module M00307. Alternatively: Reaction R10866 (AXX16_2995), as in the alternative to steps 1-3 of module M00307.
2. Pyruvate => Phosphoenolpyruvate. ATP + Pyruvate + H2O <=> AMP + Phosphoenolpyruvate + Orthophosphate (R00199, EC 2.7.9.2). Catalysed by pyruvate, water dikinase: AXX16_3104.
3. Phosphoenolpyruvate => Oxaloacetate. Orthophosphate + Oxaloacetate <=> H2O + Phosphoenolpyruvate + CO2 (R00345, EC 4.1.1.31). Catalysed by phosphoenolpyruvate carboxylase: AXX16_0682.
4. Oxaloacetate <=> (S)-Malate. Reaction R00342 (AXX16_0154), as in step 10 of module M00009.
5. (S)-Malate <=> Fumarate. Reaction R01082 (AXX16_1330, AXX16_2756), as in step 9 of module M00009.
6. Fumarate <=> Succinate. Reaction R02164 (AXX16_3911, AXX16_3910, AXX16_3913, AXX16_0209, AXX16_0210, AXX16_0211, AXX16_0212), as in step 8 of module M00009.
7. Succinate <=> Succinyl-CoA. Reaction R00405 (AXX16_3906, AXX16_3907), as in step 7 of module M00009.
8. Succinyl-CoA <=> 2-Oxoglutarate. Reaction R01197. No gene is listed for this step.
9. 2-Oxoglutarate <=> Isocitrate. Reaction R00267 (AXX16_3255), as in step 3 of module M00009.
10. Isocitrate => cis-Aconitate. Reaction R01900 (AXX16_2721, AXX16_1342), as in step 2 of module M00009.
11. cis-Aconitate => Citrate. Reaction R01325 (AXX16_2721, AXX16_1342), as in step 2 of module M00009.
12. Citrate => (3S)-Citryl-CoA. Reaction R01322. No gene is listed for this step.
13. (3S)-Citryl-CoA => Oxaloacetate + Acetyl-CoA. Reaction R00354. No gene is listed for this step.

## Further reactions
* Acetyl-CoA => Malonyl-CoA. ATP + Acetyl-CoA + HCO3- <=> ADP + Orthophosphate + Malonyl-CoA (R00742, EC 6.4.1.2). Catalysed by acetyl-CoA carboxylase, biotin carboxylase subunit: AXX16_0999; acetyl-CoA carboxylase carboxyl transferase subunit alpha: AXX16_1562; acetyl-CoA carboxylase carboxyl transferase subunit beta: AXX16_1943; acetyl-CoA carboxylase biotin carboxyl carrier protein: AXX16_1000.
* 3-Hydroxypropionyl-CoA => Propenoyl-CoA. 3-Hydroxypropionyl-CoA <=> Propenoyl-CoA + H2O (R03045, EC 4.2.1.17). Catalysed by 3-hydroxyacyl-CoA dehydrogenase / enoyl-CoA hydratase / 3-hydroxybutyryl-CoA epimerase: AXX16_1906; 3-hydroxyacyl-CoA dehydrogenase / enoyl-CoA hydratase / 3-hydroxybutyryl-CoA epimerase / enoyl-CoA isomerase: AXX16_0289.
* Crotonoyl-CoA <=> (S)-3-Hydroxybutanoyl-CoA. (S)-3-Hydroxybutanoyl-CoA <=> Crotonoyl-CoA + H2O (R03026, EC 4.2.1.17). Catalysed by 3-hydroxyacyl-CoA dehydrogenase / enoyl-CoA hydratase / 3-hydroxybutyryl-CoA epimerase: AXX16_1906; 3-hydroxyacyl-CoA dehydrogenase / enoyl-CoA hydratase / 3-hydroxybutyryl-CoA epimerase / enoyl-CoA isomerase: AXX16_0289.
* (S)-3-Hydroxybutanoyl-CoA <=> Acetoacetyl-CoA. (S)-3-Hydroxybutanoyl-CoA + NAD+ <=> Acetoacetyl-CoA + NADH + H+ (R01975, EC 1.1.1.35). Catalysed by 3-hydroxyacyl-CoA dehydrogenase / enoyl-CoA hydratase / 3-hydroxybutyryl-CoA epimerase: AXX16_1906; 3-hydroxyacyl-CoA dehydrogenase / enoyl-CoA hydratase / 3-hydroxybutyryl-CoA epimerase / enoyl-CoA isomerase: AXX16_0289.
* Hydrogen peroxide => Oxygen. 2 Hydrogen peroxide <=> Oxygen + 2 H2O (R00009, EC 1.11.1.6). Catalysed by catalase: AXX16_2003.
* Glycine => L-Serine. 5,10-Methylenetetrahydrofolate + Glycine + H2O <=> Tetrahydrofolate + L-Serine (R00945, EC 2.1.2.1). Catalysed by glycine hydroxymethyltransferase: AXX16_1676, AXX16_2041.
* (S)-Malate <=> Pyruvate. (S)-Malate + NAD+ <=> Pyruvate + CO2 + NADH + H+ (R00214, EC 1.1.1.38). Catalysed by malate dehydrogenase (oxaloacetate-decarboxylating): AXX16_3620.
* Acetate => Acetyl-CoA. ATP + Acetate + CoA <=> AMP + Diphosphate + Acetyl-CoA (R00235, EC 6.2.1.1). Catalysed by acetyl-CoA synthetase: AXX16_0241.
* CO2 => Formate. CO2 + Hydrogen <=> Formate (R12754, EC 1.17.98.5). Catalysed by formate dehydrogenase (hydrogenase) / hydrogen-dependent carbon dioxide reductase: AXX16_4442.
* 10-Formyltetrahydrofolate => 5,10-Methenyltetrahydrofolate. 5,10-Methenyltetrahydrofolate + H2O <=> 10-Formyltetrahydrofolate + H+ (R01655, EC 3.5.4.9). Catalysed by methylenetetrahydrofolate dehydrogenase (NADP+) / methenyltetrahydrofolate cyclohydrolase: AXX16_4009.
* 5,10-Methenyltetrahydrofolate => 5,10-Methylenetetrahydrofolate. 5,10-Methylenetetrahydrofolate + NADP+ <=> 5,10-Methenyltetrahydrofolate + NADPH (R01220, EC 1.5.1.5). Catalysed by methylenetetrahydrofolate dehydrogenase (NADP+) / methenyltetrahydrofolate cyclohydrolase: AXX16_4009.
* 5,10-Methylenetetrahydrofolate => 5-Methyltetrahydrofolate. 5-Methyltetrahydrofolate + NAD+ <=> 5,10-Methylenetetrahydrofolate + NADH + H+ (R07168, EC 1.5.1.54). Catalysed by methylenetetrahydrofolate reductase (NADH): AXX16_0681.
* 3-Oxopropanoate => Acetyl-CoA. 3-Oxopropanoate + CoA + NAD+ <=> Acetyl-CoA + CO2 + NADH + H+ (R00705, EC 1.2.1.18, 1.2.1.27). Catalysed by malonate-semialdehyde dehydrogenase (acetylating) / methylmalonate-semialdehyde dehydrogenase: AXX16_0755.
* 3-Oxopropanoate => Acetyl-CoA. 3-Oxopropanoate + CoA + NADP+ <=> Acetyl-CoA + CO2 + NADPH + H+ (R00706, EC 1.2.1.18). Catalysed by malonate-semialdehyde dehydrogenase (acetylating) / methylmalonate-semialdehyde dehydrogenase: AXX16_0755.
* 2-Dehydro-3-deoxy-D-gluconate => 2-Dehydro-3-deoxy-6-phospho-D-gluconate. ATP + 2-Dehydro-3-deoxy-D-gluconate <=> ADP + 2-Dehydro-3-deoxy-6-phospho-D-gluconate (R01541, EC 2.7.1.45). Catalysed by 2-dehydro-3-deoxygluconokinase: AXX16_0507, AXX16_0719.
* Oxaloacetate => Phosphoenolpyruvate. ATP + Oxaloacetate <=> ADP + Phosphoenolpyruvate + CO2 (R00341, EC 4.1.1.49). Catalysed by phosphoenolpyruvate carboxykinase (ATP): AXX16_0794, AXX16_3204.
* (S)-Malate <=> Pyruvate + CO2. (S)-Malate + NADP+ <=> Pyruvate + CO2 + NADPH + H+ (R00216, EC 1.1.1.40). Catalysed by malate dehydrogenase (oxaloacetate-decarboxylating)(NADP+): AXX16_1819.
* D-Ribose 5-phosphate <=> 5-Phospho-alpha-D-ribose 1-diphosphate. ATP + D-Ribose 5-phosphate <=> AMP + 5-Phospho-alpha-D-ribose 1-diphosphate (R01049, EC 2.7.6.1). Catalysed by ribose-phosphate pyrophosphokinase: AXX16_0850, AXX16_2556.
* 2-Oxoglutarate <=> L-Glutamate. L-Glutamate + NADP+ + H2O <=> 2-Oxoglutarate + Ammonia + NADPH + H+ (R00248, EC 1.4.1.3). Catalysed by glutamate dehydrogenase (NAD(P)+): AXX16_4069.
* (Z)-But-2-ene-1,2,3-tricarboxylate <=> (2S,3R)-3-Hydroxybutane-1,2,3-tricarboxylate. (2S,3R)-3-Hydroxybutane-1,2,3-tricarboxylate <=> (Z)-But-2-ene-1,2,3-tricarboxylate + H2O (R04425, EC 4.2.1.99). Catalysed by aconitate hydratase 2 / 2-methylisocitrate dehydratase: AXX16_1342; aconitate hydratase A / 2-methylisocitrate dehydratase: AXX16_2721.
* Crotonoyl-CoA => Butanoyl-CoA. Butanoyl-CoA + NAD+ <=> Crotonoyl-CoA + NADH + H+ (R01171, EC 1.3.1.44). Catalysed by enoyl-[acyl-carrier protein] reductase / trans-2-enoyl-CoA reductase (NAD+): AXX16_2964.
* (S)-3-Hydroxybutanoyl-CoA <=> Acetoacetyl-CoA. (S)-3-Hydroxybutanoyl-CoA + NADP+ <=> Acetoacetyl-CoA + NADPH + H+ (R01976, EC 1.1.1.157). Catalysed by 3-hydroxybutyryl-CoA dehydrogenase: AXX16_2185, AXX16_4565.
* 2-Oxoglutarate => Succinyl-CoA. 2-Oxoglutarate + CoA + NAD+ <=> Succinyl-CoA + CO2 + NADH + H+ (R08549, EC 1.2.1.105). Catalysed by 2-oxoglutarate dehydrogenase E1 component: AXX16_3909; dihydrolipoyl dehydrogenase: AXX16_1340; 2-oxoglutarate dehydrogenase E2 component (dihydrolipoamide succinyltransferase): AXX16_3908.
* alpha-D-Glucose 6-phosphate <=> beta-D-Fructose 6-phosphate (R02740, EC 5.3.1.9). Catalysed by glucose-6-phosphate isomerase: AXX16_0929.
* L-Serine => Ammonia + Pyruvate. L-Serine <=> Pyruvate + Ammonia (R00220, EC 4.3.1.17, 4.3.1.19). Catalysed by L-serine dehydratase: AXX16_2046, AXX16_2421, AXX16_3553; threonine dehydratase: AXX16_0517, AXX16_0714, AXX16_2862.
* Ammonia => Carbamoyl phosphate. ATP + Ammonia + HCO3- <=> ADP + Carbamoyl phosphate + H2O (R00150, EC 2.7.2.2). Catalysed by carbamate kinase: AXX16_4431.
* Formate => CO2. Formate + NAD+ <=> H+ + CO2 + NADH (R00519, EC 1.17.1.9). Catalysed by formate dehydrogenase major subunit: AXX16_0487; formate dehydrogenase iron-sulfur subunit: AXX16_0486; formate dehydrogenase subunit gamma: AXX16_0485.
* D-Gluconic acid => 6-Phospho-D-gluconate. ATP + D-Gluconic acid <=> ADP + 6-Phospho-D-gluconate (R01737, EC 2.7.1.12). Catalysed by gluconokinase: AXX16_0767, AXX16_0921.
* Formaldehyde => Formate. S-Formylglutathione + H2O <=> Formate + Glutathione (R00527, EC 3.1.2.12). Catalysed by S-formylglutathione hydrolase: AXX16_3632.
* Formaldehyde => Formate. Formaldehyde + NAD+ + H2O <=> Formate + NADH + H+ (R00604, EC 1.2.1.46). Catalysed by glutathione-independent formaldehyde dehydrogenase: AXX16_2841.
* Formaldehyde => Formate. S-(Hydroxymethyl)glutathione + NAD+ <=> S-Formylglutathione + NADH + H+ (R06983, EC 1.1.1.284). Catalysed by S-(hydroxymethyl)glutathione dehydrogenase / alcohol dehydrogenase: AXX16_3631.
* D-Glucono-1,5-lactone => D-Gluconic acid. D-Glucono-1,5-lactone + H2O <=> D-Gluconic acid (R01519, EC 3.1.1.17). Catalysed by gluconolactonase: AXX16_3565.

## Modules complete in this genome
* Serine biosynthesis, glycerate-3P => serine (M00020)
* Cysteine biosynthesis, serine => cysteine (M00021)
* Citrate cycle, first carbon oxidation, oxaloacetate => 2-oxoglutarate (M00010)
* Citrate cycle, second carbon oxidation, 2-oxoglutarate => oxaloacetate (M00011)
* Glyoxylate cycle (M00012)
* Glycolysis, core module involving three-carbon compounds (M00002)
* PRPP biosynthesis, ribose-5P => PRPP (M00005)
* Pentose phosphate pathway, oxidative phase, glucose-6P => ribulose-5P (M00006)
* Glycolysis (Embden-Meyerhof pathway), glucose => pyruvate (M00001)
* Pentose phosphate pathway, non-oxidative phase, fructose-6P => ribose-5P (M00007)
* Entner-Doudoroff pathway, glucose-6P => glyceraldehyde-3P + pyruvate (M00008)
* Citrate cycle (TCA cycle, Krebs cycle) (M00009)
* Glycine cleavage system (M00621)
* Phosphate acetyltransferase-acetate kinase pathway, acetyl-CoA => acetate (M00579)
* CAM (Crassulacean acid metabolism), dark (M00168)
* Pyruvate oxidation, pyruvate => acetyl-CoA (M00307)
